KBase model GCF_000155735.2: Alternate Carbon Metabolism
Organism: Octadecabacter arcticus 238
5 reactions and 5 genes.
The model file names no subsystems; reactions are grouped by the subsystem or pathway that their identifiers have in BiGG, VMH, KEGG or MetaCyc, so a group may be only a fragment of its pathway.

- H2O + LACT <=> D-Glucose + Galactose in the cytosol. Lactose galactohydrolase (EC 3.2.1.108, 3.2.1.23), encoded by OA238_RS19795. KEGG R06114.
- Maltose + Maltohexaose <=> D-Glucose + Maltoheptaose in the cytosol. Amylomaltase (maltohexaose) (EC 2.4.1.25), encoded by OA238_RS18815.
- Glycolate + Ubiquinone-8 <=> Glyoxalate + Ubiquinol-8 in the cytosol. Glycolate oxidase, encoded by OA238_RS19420 and OA238_RS19425 and OA238_RS19435.
- Glycolate + Menaquinone 8 => Glyoxalate + Menaquinol 8 in the cytosol. Glycolate oxidase, encoded by OA238_RS19420 and OA238_RS19425 and OA238_RS19435.
- Glycolate + 2-Demethylmenaquinone 8 => Glyoxalate + 2-Demethylmenaquinol 8 in the cytosol. Glycolate oxidase, encoded by OA238_RS19435 and OA238_RS19420 and OA238_RS19425.